Pantothenate and CoA biosynthesis in Archaeoglobus veneficus (strain DSM 11195 / SNP6)
Subsystem of Path2Models BMID000000141381, a genome-scale metabolic model of Archaeoglobus veneficus (strain DSM 11195 / SNP6). It holds 14 reactions and 19 genes.
The model assigns no subsystems; reactions are grouped by the KEGG pathway of their KEGG reaction, so a group may be only a fragment of its pathway. Arrows are two-way because the pipeline did not curate directions.

1. pyruvate:pyruvate acetaldehydetransferase (decarboxylating) (MNXR392_i), EC 2.2.1.6, 4.1.3.18
   H(+) + 2 pyruvate ⇌ CO(2) + 2-acetyllactate  (intracellular)
   Genes: ARCVE_RS07075 or ilvN or MetaCyc_GHD5_1456_MONOMER or MetaCyc_GHD5_1455_MONOMER

2. 2,3-Dihydroxy-3-methylbutanoate:NADP+ oxidoreductase (isomerizing) (MNXR3145_i), EC 1.1.1.86
   H(+) + 2-acetyllactate + NADPH ⇌ NADP(+) + 2,3-dihydroxy-3-methylbutanoate  (intracellular)
   Genes: ilvC or MetaCyc_GHD5_1428_MONOMER

3. 2,3-Dihydroxy-3-methylbutanoate hydro-lyase (MNXR1535_i), EC 4.2.1.9
   2,3-dihydroxy-3-methylbutanoate ⇌ H2O + 3-methyl-2-oxobutanoate  (intracellular)
   Genes: ilvD or MetaCyc_GHD5_1392_MONOMER

4. L-Valine:2-oxoglutarate aminotransferase (MNXR32586_i), EC 2.6.1.42, 2.6.1.6
   3-methyl-2-oxobutanoate + L-glutamate ⇌ L-valine zwitterion + 2-oxoglutarate  (intracellular)
   Genes: ilvE or MetaCyc_GHD5_1621_MONOMER

5. (R)-Pantoate:NADP+ 2-oxidoreductase (MNXR1788_i), EC 1.1.1.169
   H(+) + NADPH + 2-dehydropantoate ⇌ NADP(+) + (R)-pantoate  (intracellular)
   Genes: ARCVE_RS07375 or MetaCyc_GHD5_1517_MONOMER

6. ATP:(R)-pantoate 4-phosphotransferase (MNXR9106_i), EC 2.7.1.169
   H(+) + (R)-4-phosphonatopantoate + ADP ⇌ ATP + (R)-pantoate  (intracellular)
   Genes: ARCVE_RS05365

7. N-[(R)-4'-Phosphopantothenoyl]-L-cysteine carboxy-lyase (MNXR4382_i), EC 4.1.1.36
   H(+) + N-[(R)-4-phosphonatopantothenoyl]-L-cysteinate ⇌ CO(2) + D-pantetheine 4'-phosphate  (intracellular)
   Genes: coaBC or MetaCyc_GHD5_1103_MONOMER

8. ATP:pantetheine-4'-phosphate adenylyltransferase (MNXR4514_i), EC 2.7.7.3
   H(+) + ATP + D-pantetheine 4'-phosphate ⇌ diphosphate(3-) + 3'-dephospho-CoA(2-)  (intracellular)
   Genes: ARCVE_RS09425 or MetaCyc_GHD5_1937_MONOMER

9. Dephospho-CoA nucleotidohydrolase (MNXR1773_i), EC 3.6.1.9
   H2O + 3'-dephospho-CoA(2-) ⇌ 2 H(+) + AMP + D-pantetheine 4'-phosphate  (intracellular)
   Genes: ARCVE_RS09425

10. ATP:dephospho-CoA 3'-phosphotransferase (MNXR1772_i), EC 2.7.1.24
   H(+) + CoA + ADP ⇌ ATP + 3'-dephospho-CoA(2-)  (intracellular)

11. (R)-4'-Phosphopantothenate:L-cysteine ligase (MNXR4401_i), EC 6.3.2.5
   H(+) + diphosphate(3-) + AMP + N-[(R)-4-phosphonatopantothenoyl]-L-cysteinate ⇌ ATP + (R)-4'-phosphopantothenate + L-cysteine zwitterion  (intracellular)
   Genes: coaBC

12. (R)-4'-Phosphopantothenate:L-cysteine ligase (MNXR4400_i), EC 6.3.2.5
   (R)-4'-phosphopantothenate + L-cysteine zwitterion + CTP(3-) ⇌ H(+) + diphosphate(3-) + CMP + N-[(R)-4-phosphonatopantothenoyl]-L-cysteinate  (intracellular)
   Genes: coaBC or MetaCyc_GHD5_1103_MONOMER

13. (R)-4-phosphopantoate:beta-alanine ligase (AMP-forming) (MNXR9115_i), EC 6.3.2.36
   H(+) + diphosphate(3-) + AMP + (R)-4'-phosphopantothenate ⇌ beta-alanine zwitterion + (R)-4-phosphonatopantoate + ATP  (intracellular)
   Genes: ARCVE_RS06310

14. 5,6-Dihydrouracil amidohydrolase (MNXR1580_i), EC 3.5.2.2
   H2O + 5,6-dihydrouracil ⇌ H(+) + N-carbamoyl-beta-alaninate  (intracellular)
   Genes: MetaCyc_GHD5_1741_MONOMER